Pathway: Methane metabolism - Campylobacter jejuni subsp. jejuni YH001
KEGG pathway cjy00680
Organism: Campylobacter jejuni subsp. jejuni YH001 (Prokaryotes > Bacteria > Campylobacterota > Campylobacter)
Derived from the reference map by orthology, which does not show that the pathway is active here.
Class: Metabolism > Energy metabolism

Serine biosynthesis, glycerate-3P => serine (module M00020, complete in this genome):
1) 3-Phospho-D-glycerate => 3-Phosphonooxypyruvate. 3-Phospho-D-glycerate + NAD+ <=> 3-Phosphonooxypyruvate + NADH + H+ (R01513, EC 1.1.1.95). Catalysed by D-3-phosphoglycerate dehydrogenase / 2-oxoglutarate reductase: serA (QZ67_00956).
2) 3-Phosphonooxypyruvate => O-Phospho-L-serine. O-Phospho-L-serine + 2-Oxoglutarate <=> 3-Phosphonooxypyruvate + L-Glutamate (R04173, EC 2.6.1.52). Catalysed by phosphoserine aminotransferase: serC (QZ67_00326).
3) O-Phospho-L-serine => L-Serine. O-Phospho-L-serine + H2O <=> L-Serine + Orthophosphate (R00582, EC 3.1.3.3). Catalysed by phosphoserine phosphatase: serB (QZ67_00282).

Formaldehyde assimilation, xylulose monophosphate pathway (module M00344, partly present):
1) Formaldehyde => Glycerone. Reaction R01440. No gene is listed for this step.
2) Glycerone => Glycerone phosphate. Reaction R01011. No gene is listed for this step.
3) Glycerone phosphate <=> D-Fructose 1,6-bisphosphate. D-Fructose 1,6-bisphosphate <=> Glycerone phosphate + D-Glyceraldehyde 3-phosphate (R01068, EC 4.1.2.13). Catalysed by fructose-bisphosphate aldolase, class II: fbaA (QZ67_00612).
4) D-Fructose 1,6-bisphosphate => D-Fructose 6-phosphate. D-Fructose 1,6-bisphosphate + H2O <=> D-Fructose 6-phosphate + Orthophosphate (R00762, EC 3.1.3.11). Catalysed by fructose-1,6-bisphosphatase I: fbp (QZ67_00908).

Further reactions:
* Glycine => L-Serine. 5,10-Methylenetetrahydrofolate + Glycine + H2O <=> Tetrahydrofolate + L-Serine (R00945, EC 2.1.2.1). Catalysed by glycine hydroxymethyltransferase: glyA (QZ67_00404).
* 2-Phospho-D-glycerate <=> Phosphoenolpyruvate. 2-Phospho-D-glycerate <=> Phosphoenolpyruvate + H2O (R00658, EC 4.2.1.11). Catalysed by enolase 1/2/3: eno (QZ67_01807).
* Oxaloacetate => (S)-Malate. (S)-Malate + NAD+ <=> Oxaloacetate + NADH + H+ (R00342, EC 1.1.1.37). Catalysed by malate dehydrogenase: mdh (QZ67_00542).
* Acetate <=> Acetyl phosphate. ATP + Acetate <=> ADP + Acetyl phosphate (R00315, EC 2.7.2.1). Catalysed by acetate kinase: ackA (QZ67_00702).
* Acetyl phosphate <=> Acetyl-CoA. Acetyl-CoA + Orthophosphate <=> CoA + Acetyl phosphate (R00230, EC 2.3.1.8). Catalysed by phosphate acetyltransferase: pta (QZ67_00701).
* Acetate <=> Acetyl-CoA. ATP + Acetate + CoA <=> AMP + Diphosphate + Acetyl-CoA (R00235, EC 6.2.1.1). Catalysed by acetyl-CoA synthetase: acs (QZ67_01663).
* (2R)-3-Sulfolactate => 3-Sulfopyruvate. (2R)-3-Sulfolactate + NAD+ <=> 3-Sulfopyruvate + NADH + H+ (R07136, EC 1.1.1.37). Catalysed by malate dehydrogenase: mdh.
* L-Serine => 5,10-Methylenetetrahydromethanopterin. L-Serine + 5,6,7,8-Tetrahydromethanopterin <=> 5,10-Methylenetetrahydromethanopterin + Glycine + H2O (R09099, EC 2.1.2.1). Catalysed by glycine hydroxymethyltransferase: glyA.
* 2-Phospho-D-glycerate <=> 3-Phospho-D-glycerate (R01518, EC 5.4.2.12). Catalysed by 2,3-bisphosphoglycerate-independent phosphoglycerate mutase: gpmI (QZ67_00439).
* Formate => CO2. Formate + NAD+ <=> H+ + CO2 + NADH (R00519, EC 1.17.1.9). Catalysed by formate dehydrogenase major subunit: fdhA (QZ67_01640); formate dehydrogenase iron-sulfur subunit: fdh3B (QZ67_01639); formate dehydrogenase subunit gamma: fdhC (QZ67_01638).
* Trimethylamine N-oxide => Trimethylamine. Trimethylamine + 2 Ferricytochrome c + H2O <=> Trimethylamine N-oxide + 2 Ferrocytochrome c + 2 H+ (R02560, EC 1.7.2.3). Catalysed by trimethylamine-N-oxide reductase (cytochrome c): QZ67_00265.

Modules complete in this genome:
* Serine biosynthesis, glycerate-3P => serine (M00020)
